Path2Models BMID000000141833: Nicotinate and nicotinamide metabolism
Organism: Porphyromonas gingivalis (strain ATCC 33277 / DSM 20709 / JCM 12257)
27 reactions and 25 genes.
The model assigns no subsystems; reactions are grouped by the KEGG pathway of their KEGG reaction, so a group may be only a fragment of its pathway. Arrows are two-way because the pipeline did not curate directions.

- H(+) + hydrogen peroxide + Iminoaspartate ⇌ dioxygen + L-aspartate(1-) in the intracellular. L-aspartate:oxygen oxidoreductase (EC 1.4.3.16), encoded by nadB or MetaCyc_GC9J_556_MONOMER.
- H(+) + H(+) + Iminoaspartate + NADPH ⇌ L-aspartate(1-) + NADP(+) in the intracellular. L-aspartate:NADP+ oxidoreductase (deaminating) (EC 1.4.1.21), encoded by nadB.
- H(+) + H(+) + NADH(2-) + Iminoaspartate ⇌ L-aspartate(1-) + NAD(+) in the intracellular. L-aspartate:NAD+ oxidoreductase (deaminating) (EC 1.4.1.21), encoded by nadB.
- H2O + ATP + deamido-NAD(2-) + L-glutamine zwitterion ⇌ H(+) + diphosphate(3-) + AMP + NAD(+) + L-glutamate in the intracellular. Deamido-NAD+:L-glutamine amido-ligase (AMP-forming) (EC 6.3.1.5, 6.3.5.1), encoded by PGN_RS06885 or MetaCyc_GC9J_1490_MONOMER.
- H(+) + ATP + beta-nicotinamide D-ribonucleotide ⇌ diphosphate(3-) + NAD(+) in the intracellular. ATP:nicotinamide-nucleotide adenylyltransferase (EC 2.7.7.1, 2.7.7.18), encoded by nadD.
- H(+) + NADP(+) + ADP ⇌ ATP + NAD(+) in the intracellular. ATP:NAD+ 2'-phosphotransferase (EC 2.7.1.23), encoded by PGN_RS03190 or PGN_RS05365 or PGN_RS05370 or PGN_RS05375 or MetaCyc_GC9J_693_MONOMER.
- NADPH + NAD(+) ⇌ NADH(2-) + NADP(+) in the intracellular. NADPH:NAD+ oxidoreductase (EC 1.6.1.1, 1.6.1.2), encoded by PGN_RS05365 or PGN_RS05370 or PGN_RS05375 or PGN_RS03190 or MetaCyc_GC9J_1154_MONOMER or MetaCyc_GC9J_1155_MONOMER or MetaCyc_GC9J_1156_MONOMER.
- 2 H(+) + 2 NADH(2-) + dioxygen + 4-(6-hydroxypyridin-3-yl)-4-oxobutanoate ⇌ 4-oxobutanoate + H2O + 2 NAD(+) + pyridine-2,5-diol in the intracellular. 6-hydroxy-3-succinoylpyridine hydrolase (EC 1.14.13.163, 3.7.1.-), no gene assigned.
- H(+) + N-formylmaleamate ⇌ dioxygen + pyridine-2,5-diol in the intracellular. 2,5-dihydroxypyridine:oxygen 5,6-oxidoreductase (EC 1.13.11.9), no gene assigned.
- H(+) + diphosphate(3-) + AMP + NAD(+) ⇌ NH4(+) + ATP + deamido-NAD(2-) in the intracellular. deamido-NAD+:ammonia ligase (AMP-forming) (EC 6.3.1.5, 6.3.5.1), encoded by PGN_RS06885 or MetaCyc_GC9J_1490_MONOMER.
- H(+) + nicotinate beta-D-ribonucleotide + ATP ⇌ diphosphate(3-) + deamido-NAD(2-) in the intracellular. ATP:nicotinamide-nucleotide adenylyltransferase (EC 2.7.7.1, 2.7.7.18), encoded by nadD or MetaCyc_GC9J_2062_MONOMER.
- 2 H(+) + 5-phosphoribosyl diphosphate + quinolinate(2-) ⇌ diphosphate(3-) + CO(2) + nicotinate beta-D-ribonucleotide in the intracellular. Nicotinate-nucleotide:pyrophosphate phosphoribosyltransferase (carboxylating) (EC 2.4.2.19), encoded by nadC or MetaCyc_GC9J_555_MONOMER.
- nicotinate beta-D-ribonucleotide + H2O ⇌ beta-D-ribosylnicotinate + phosphate in the intracellular. Nicotinate D-ribonucleotide phosphohydrolase (EC 3.1.3.5), encoded by surE.
- H(+) + nicotinate + alpha-D-ribose 1-phosphate(2-) ⇌ beta-D-ribosylnicotinate + phosphate in the intracellular. Nicotinate D-ribonucleoside:orthophosphate ribosyltransferase (EC 2.4.2.1), encoded by PGN_RS06745.
- H(+) + nicotinate + 5-phosphoribosyl diphosphate ⇌ diphosphate(3-) + nicotinate beta-D-ribonucleotide in the intracellular. Nicotinate D-ribonucleotide:diphosphate phosphoribosyltransferase (EC 2.4.2.11), encoded by pncB or MetaCyc_GC9J_2061_MONOMER.
- H2O + beta-nicotinamide D-ribonucleotide ⇌ NH4(+) + nicotinate beta-D-ribonucleotide in the intracellular. Nicotinamide-D-ribonucleotide amidohydrolase (EC 3.5.1.42), encoded by MetaCyc_GC9J_405_MONOMER.
- H2O + nicotinamide ⇌ NH4(+) + nicotinate in the intracellular. Nicotinamide amidohydrolase (EC 3.5.1.19), encoded by PGN_RS03405 or MetaCyc_GC9J_738_MONOMER.
- H2O + maleamate ⇌ maleate(2-) + NH4(+) in the intracellular. maleamate amidohydrolase (EC 3.5.1.107), no gene assigned.
- fumarate(2-) ⇌ maleate(2-) in the intracellular. Maleate cis-trans-isomerase (EC 5.2.1.1), no gene assigned.
- H2O + NADP(+) ⇌ NAD(+) + phosphate in the intracellular. NADP+ 2'-phosphohydrolase (EC 3.1.3.-), no gene assigned.
- H2O + NAD(+) ⇌ H(+) + nicotinamide + ADP-D-ribose in the intracellular. NAD nucleosidase, mitochondrial (EC 3.2.2.5, 3.2.2.6, 3.5.1.-), no gene assigned.
- H(+) + nicotinamide + alpha-D-ribose 1-phosphate(2-) ⇌ beta-nicotinamide D-riboside + phosphate in the intracellular. N-Ribosylnicotinamide:orthophosphate ribosyltransferase (EC 2.4.2.1), encoded by PGN_RS06745.
- H2O + beta-nicotinamide D-ribonucleotide ⇌ beta-nicotinamide D-riboside + phosphate in the intracellular. Nicotinamide ribonucleotide phosphohydrolase (EC 3.1.3.5), encoded by surE.
- H2O + beta-nicotinamide D-ribonucleotide ⇌ H(+) + nicotinamide + D-ribose 5-phosphate in the intracellular. Nicotinamide D-ribonucleotide phosphoribohydrolase (EC 3.2.2.14), no gene assigned.
- H2O + NAD(+) ⇌ 2 H(+) + AMP + beta-nicotinamide D-ribonucleotide in the intracellular. NAD+ phosphohydrolase (EC 3.6.1.22, 3.6.1.9, 6.5.1.2), no gene assigned.
- Iminoaspartate + glycerone phosphate ⇌ 2 H2O + quinolinate(2-) + phosphate in the intracellular. glycerone phosphate:iminosuccinate alkyltransferase (cyclizing) (EC 2.5.1.72), encoded by nadA or MetaCyc_GC9J_554_MONOMER.
- H2O + N-formylmaleamate ⇌ H(+) + formate + maleamate in the intracellular. N-formylmaleamic acid amidohydrolase (EC 3.5.1.106), no gene assigned.

Genes: nadB, MetaCyc_GC9J_556_MONOMER, nadA, MetaCyc_GC9J_554_MONOMER, nadC, MetaCyc_GC9J_555_MONOMER, surE, PGN_RS06745, nadD, MetaCyc_GC9J_2062_MONOMER, PGN_RS06885, MetaCyc_GC9J_1490_MONOMER, pncB, MetaCyc_GC9J_2061_MONOMER, PGN_RS03405, MetaCyc_GC9J_738_MONOMER, PGN_RS03190, PGN_RS05365, PGN_RS05370, PGN_RS05375, MetaCyc_GC9J_693_MONOMER, MetaCyc_GC9J_1154_MONOMER, MetaCyc_GC9J_1155_MONOMER, MetaCyc_GC9J_1156_MONOMER, MetaCyc_GC9J_405_MONOMER